One subsystem of modelPP_Glucoseoxidase (edkerk/pcSecYeastSpecies), a genome-scale metabolic model of Komagataella phaffii GS115: 6212 reactions and 186 genes (part 12 of 31).
The model file names no subsystems; reactions are grouped by the subsystem or pathway that their identifiers have in BiGG, VMH, KEGG or MetaCyc, so a group may be only a fragment of its pathway.

- PAS_chr2-1_0212_mature [endoplasmic reticulum] -> PAS_chr2-1_0212_folding [endoplasmic reticulum membrane]. PAS_chr2-1_0212_M8_GNG_G4_mature_GLER3_final demand, no gene assigned.
- PAS_chr2-1_0212_folding [endoplasmic reticulum membrane] -> OPMT1_no_2_fwd_complex [cytoplasm]. OPMT1_no_2_fwd_complex_formation, no gene assigned.
- PAS_chr2-1_0212_folding [endoplasmic reticulum membrane] -> OPMT2_no_2_fwd_complex [cytoplasm]. OPMT2_no_2_fwd_complex_formation, no gene assigned.
- PAS_chr2-1_0212_folding [endoplasmic reticulum membrane] -> dolpmmer_no_1_fwd_complex [cytoplasm]. dolpmmer_no_1_fwd_complex_formation, no gene assigned.
- PAS_chr2-1_0212_folding [endoplasmic reticulum membrane] -> OGLYCOS_no_2_fwd_complex [cytoplasm]. OGLYCOS_no_2_fwd_complex_formation, no gene assigned.
- PAS_chr2-1_0212_folding [endoplasmic reticulum membrane] -> OGLYCOS_no_2_rvs_complex [cytoplasm]. OGLYCOS_no_2_rvs_complex_formation, no gene assigned.
- PAS_chr2-1_0226_peptide [cytoplasm] -> PAS_chr2-1_0226_peptide [mitochondrion]. Importing PAS_chr2-1_0226 into m, no gene assigned.
- PAS_chr2-1_0226_subunit [mitochondrion] -> PAS_chr2-1_0226_subunit [cytoplasm]. export PAS_chr2-1_0226 subunit from m, no gene assigned.
- PAS_chr2-1_0226_subunit [mitochondrion] -> PAS_chr2-1_0226_subunit [cytoplasm]. export PAS_chr2-1_0226 subunit from m, no gene assigned.
- PAS_chr2-1_0230_peptide [cytoplasm] -> PAS_chr2-1_0230_peptide [mitochondrion]. Importing PAS_chr2-1_0230 into m, no gene assigned.
- PAS_chr2-1_0230_subunit [mitochondrion] -> PAS_chr2-1_0230_subunit [cytoplasm]. export PAS_chr2-1_0230 subunit from m, no gene assigned.
- PAS_chr2-1_0230_subunit [mitochondrion] -> PAS_chr2-1_0230_subunit [cytoplasm]. export PAS_chr2-1_0230 subunit from m, no gene assigned.
- 14 H2O [cytoplasm] + 14 ATP [cytoplasm] + PAS_chr2-1_0235_translocate_3 [cytoplasm] -> 14 H+ [cytoplasm] + 14 Phosphate [cytoplasm] + 14 ADP [cytoplasm] + PAS_chr2-1_0235 [endoplasmic reticulum]. PAS_chr2-1_0235_Post_translation_PSTA_sec_BIP_NEFS_complex, no gene assigned.
- H2O [cytoplasm] + PAS_chr2-1_0235_translocate_3 [cytoplasm] -> PAS_chr2-1_0235 [endoplasmic reticulum] + PAS_chr2-1_0235_sp [endoplasmic reticulum]. PAS_chr2-1_0235_Signal peptidase, no gene assigned.
- PAS_chr2-1_0235_sp [endoplasmic reticulum] -> PAS_chr2-1_0235_sp [cytoplasm]. PAS_chr2-1_0235_export sp to cytosol, no gene assigned.
- 8 Ubiquitin_for_Transfer [cytoplasm] + PAS_chr2-1_0235_M9_misf_G5 [endoplasmic reticulum] -> 8 Ubiquitin [cytoplasm] + PAS_chr2-1_0235_M9_misf_G6 [cytoplasm]. PAS_chr2-1_0235_M9_Survaliancecplx formation of misfoled protein_Yos9p_Hrd1p_Hrd3p, no gene assigned.
- PAS_chr2-1_0235_M9_misf_G6 [cytoplasm] -> 2 N-Acetyl-D-glucosamine 1-phosphate [cytoplasm] + 7 D-Mannose [endoplasmic reticulum] + PAS_chr2-1_0235_misfolding [cytoplasm]. PAS chr2-1 0235 M9 ERAD sec Dsk2p Rad23p Png1p Uba1p complex, no gene assigned.
- PAS_chr2-1_0235_M8_COP_coated [endoplasmic reticulum] -> PAS_chr2-1_0235_M8_COP_coated [cytoplasm]. PAS_chr2-1_0235_M8_COPII_common_ERGLA_Sec12p_Sar1p_Sec23p_Sec24p_Erv29p COPII formation, no gene assigned.
- H2O [cytoplasm] + GTP [cytoplasm] + PAS_chr2-1_0235_M8_COP_coated [cytoplasm] -> H+ [cytoplasm] + Phosphate [cytoplasm] + GDP [cytoplasm] + PAS_chr2-1_0235_M8 [Golgi]. PAS_chr2-1_0235_M8_COPII_common_ERGLA_Ypt1p_Uso1p_bug1p_Bet3p_Bet5p_Trs20p_Trs23p_Trs31p_Trs33p COPII fusion, no gene assigned.
- H2O [cytoplasm] + GTP [cytoplasm] + PAS_chr2-1_0235_M8_GNG_G4_mature [Golgi] -> H+ [cytoplasm] + Phosphate [cytoplasm] + GDP [cytoplasm] + PAS_chr2-1_0235_folding [cell envelope]. PAS chr2-1 0235 M8 GNG G4 mature LDSV Arf1p Sec3p Sec5p Sec6p Sec8p Sec10p Sec15p Exo70p Exo84p Sec4p Chc1p Clc1p, no gene assigned.
- PAS_chr2-1_0235_folding [cell envelope] -> PIt2r_no_3_fwd_complex [cytoplasm]. PIt2r_no_3_fwd_complex_formation, no gene assigned.
- PAS_chr2-1_0235_folding [cell envelope] -> PIt2r_no_3_rvs_complex [cytoplasm]. PIt2r_no_3_rvs_complex_formation, no gene assigned.
- PAS_chr2-1_0238_peptide [cytoplasm] -> PAS_chr2-1_0238_peptide [mitochondrion]. Importing PAS_chr2-1_0238 into m, no gene assigned.
- PAS_chr2-1_0238_subunit [mitochondrion] -> PAS_chr2-1_0238_subunit [cytoplasm]. export PAS_chr2-1_0238 subunit from m, no gene assigned.
- PAS_chr2-1_0238_subunit [mitochondrion] -> PAS_chr2-1_0238_subunit [cytoplasm]. export PAS_chr2-1_0238 subunit from m, no gene assigned.
- PAS_chr2-1_0242_peptide [cytoplasm] -> PAS_chr2-1_0242_peptide [vacuole]. Importing PAS_chr2-1_0242 into v, no gene assigned.
- PAS_chr2-1_0242_subunit [vacuole] -> PAS_chr2-1_0242_subunit [cytoplasm]. export PAS_chr2-1_0242 subunit from v, no gene assigned.
- PAS_chr2-1_0242_subunit [vacuole] -> PAS_chr2-1_0242_subunit [cytoplasm]. export PAS_chr2-1_0242 subunit from v, no gene assigned.
- 19 H2O [cytoplasm] + 19 ATP [cytoplasm] + PAS_chr2-1_0256_translocate_3 [cytoplasm] -> 19 H+ [cytoplasm] + 19 Phosphate [cytoplasm] + 19 ADP [cytoplasm] + PAS_chr2-1_0256 [endoplasmic reticulum]. PAS_chr2-1_0256_Post_translation_PSTA_sec_BIP_NEFS_complex, no gene assigned.
- H2O [cytoplasm] + PAS_chr2-1_0256_translocate_3 [cytoplasm] -> PAS_chr2-1_0256 [endoplasmic reticulum] + PAS_chr2-1_0256_sp [endoplasmic reticulum]. PAS_chr2-1_0256_Signal peptidase, no gene assigned.
- PAS_chr2-1_0256_sp [endoplasmic reticulum] -> PAS_chr2-1_0256_sp [cytoplasm]. PAS_chr2-1_0256_export sp to cytosol, no gene assigned.
- 8 Ubiquitin_for_Transfer [cytoplasm] + PAS_chr2-1_0256_M9_misf_G5 [endoplasmic reticulum] -> 8 Ubiquitin [cytoplasm] + PAS_chr2-1_0256_M9_misf_G6 [cytoplasm]. PAS chr2-1 0256 M9 ERADM sec Sbh1p Sss1p Ssh1p Cdc48p Ubx2p Ufd1p Npl4p complex, no gene assigned.
- PAS_chr2-1_0256_M9_misf_G6 [cytoplasm] -> 2 N-Acetyl-D-glucosamine 1-phosphate [cytoplasm] + 7 D-Mannose [endoplasmic reticulum] + PAS_chr2-1_0256_misfolding [cytoplasm]. PAS chr2-1 0256 M9 ERAD sec Dsk2p Rad23p Png1p Uba1p complex, no gene assigned.
- PAS_chr2-1_0256_M8_COP_coated [endoplasmic reticulum] -> PAS_chr2-1_0256_M8_COP_coated [cytoplasm]. PAS_chr2-1_0256_M8_COPII_common_ERGLA_Sec12p_Sar1p_Sec23p_Sec24p_Erv29p COPII formation, no gene assigned.
- H2O [cytoplasm] + GTP [cytoplasm] + PAS_chr2-1_0256_M8_COP_coated [cytoplasm] -> H+ [cytoplasm] + Phosphate [cytoplasm] + GDP [cytoplasm] + PAS_chr2-1_0256_M8 [Golgi]. PAS_chr2-1_0256_M8_COPII_common_ERGLA_Ypt1p_Uso1p_bug1p_Bet3p_Bet5p_Trs20p_Trs23p_Trs31p_Trs33p COPII fusion, no gene assigned.
- 2 H2O [cytoplasm] + 2 GTP [cytoplasm] + PAS_chr2-1_0256_M8_GNG_G4_mature [Golgi] -> 2 H+ [cytoplasm] + 2 Phosphate [cytoplasm] + 2 GDP [cytoplasm] + PAS_chr2-1_0256_M8_GNG_G4_mature_COPI_G1 [cytoplasm]. PAS chr2-1 0256 M8 GNG G4 mature GLER COPI formation Arf1p Gea2p Rer1p Erd2p Cop1p Sec26p Sec27p Sec21p Ret2p Sec28p Ret3p, no gene assigned.
- PAS_chr2-1_0256_M8_GNG_G4_mature_COPI_G1 [cytoplasm] -> PAS_chr2-1_0256_mature [endoplasmic reticulum]. PAS chr2-1 0256 M8 GNG G4 mature GLER COPI uncoating and fission Rer1p Ret2p Cop1p Sec27p Sec21p Bet1p, no gene assigned.
- PAS_chr2-1_0256_mature [endoplasmic reticulum] -> PAS_chr2-1_0256_folding [endoplasmic reticulum membrane]. PAS_chr2-1_0256_M8_GNG_G4_mature_GLER3_final demand, no gene assigned.
- PAS_chr2-1_0256_folding [endoplasmic reticulum membrane] -> OPMT1_no_1_fwd_complex [cytoplasm]. OPMT1_no_1_fwd_complex_formation, no gene assigned.
- PAS_chr2-1_0256_folding [endoplasmic reticulum membrane] -> OPMT2_no_1_fwd_complex [cytoplasm]. OPMT2_no_1_fwd_complex_formation, no gene assigned.
- PAS_chr2-1_0256_folding [endoplasmic reticulum membrane] -> dolpmmer_no_3_fwd_complex [cytoplasm]. dolpmmer_no_3_fwd_complex_formation, no gene assigned.
- PAS_chr2-1_0256_folding [endoplasmic reticulum membrane] -> OGLYCOS_no_1_fwd_complex [cytoplasm]. OGLYCOS_no_1_fwd_complex_formation, no gene assigned.
- PAS_chr2-1_0256_folding [endoplasmic reticulum membrane] -> OGLYCOS_no_1_rvs_complex [cytoplasm]. OGLYCOS_no_1_rvs_complex_formation, no gene assigned.
- 11 H2O [cytoplasm] + 11 ATP [cytoplasm] + PAS_chr2-1_0257_translocate_3 [cytoplasm] -> 11 H+ [cytoplasm] + 11 Phosphate [cytoplasm] + 11 ADP [cytoplasm] + PAS_chr2-1_0257 [endoplasmic reticulum]. PAS_chr2-1_0257_Post_translation_PSTA_sec_BIP_NEFS_complex, no gene assigned.
- H2O [cytoplasm] + PAS_chr2-1_0257_translocate_3 [cytoplasm] -> PAS_chr2-1_0257 [endoplasmic reticulum] + PAS_chr2-1_0257_sp [endoplasmic reticulum]. PAS_chr2-1_0257_Signal peptidase, no gene assigned.
- PAS_chr2-1_0257_sp [endoplasmic reticulum] -> PAS_chr2-1_0257_sp [cytoplasm]. PAS_chr2-1_0257_export sp to cytosol, no gene assigned.
- 8 Ubiquitin_for_Transfer [cytoplasm] + PAS_chr2-1_0257_GPI_G6_OG_M1_M9_misf_G5 [endoplasmic reticulum] -> 8 Ubiquitin [cytoplasm] + PAS_chr2-1_0257_GPI_G6_OG_M1_M9_misf_G6 [cytoplasm]. PAS_chr2-1_0257_GPI_G6_OG_M1_M9_Survaliancecplx formation of misfoled protein_Yos9p_Hrd1p_Hrd3p, no gene assigned.
- PAS_chr2-1_0257_GPI_G6_OG_M1_M9_misf_G6 [cytoplasm] -> 2 N-Acetyl-D-glucosamine 1-phosphate [cytoplasm] + 8 D-Mannose [endoplasmic reticulum] + PAS_chr2-1_0257_misfolding [cytoplasm]. PAS chr2-1 0257 GPI G6 OG M1 M9 ERAD sec Dsk2p Rad23p Png1p Uba1p complex, no gene assigned.
- PAS_chr2-1_0257_GPI_G6_OG_M1_M8_GPI_G1_COP [endoplasmic reticulum] -> PAS_chr2-1_0257_GPI_G6_OG_M1_M8_GPI_G2_COP [cytoplasm]. PAS_chr2-1_0257_GPI_G6_OG_M1_M8_COPII_GPI_ERGLB_Sec13p_Sec31p_Sec16p_Sed4p_Sec5p_Sec17p COPII formation, no gene assigned.
- H2O [cytoplasm] + GTP [cytoplasm] + PAS_chr2-1_0257_GPI_G6_OG_M1_M8_GPI_G2_COP [cytoplasm] -> H+ [cytoplasm] + Phosphate [cytoplasm] + GDP [cytoplasm] + PAS_chr2-1_0257_GPI_G6_OG_M1_M8 [Golgi]. PAS_chr2-1_0257_GPI_G6_OG_M1_M8_COPII_GPI_ERGLB_Ypt1p_Uso1p_Bet3p_Bet5p_Trs20p_Trs23p_Trs31p_Trs33p_complex COPII fusion, no gene assigned.
- 4 H2O [cytoplasm] + 4 GTP [cytoplasm] + PAS_chr2-1_0257_GPI_G6_OG_M1_M8_GNG_G4_GOG_G1_mature [Golgi] -> 4 H+ [cytoplasm] + 4 Phosphate [cytoplasm] + 4 GDP [cytoplasm] + PAS_chr2-1_0257_folding [vacuolar membrane]. PAS_chr2-1_0257_GPI_G6_OG_M1_M8_GNG_G4_GOG_G1_mature_Direct vacuol transit pathway_Apl6p_Aps3p_Apm3p_Apl5p_Vam3p_Clc1p_Chc1p_Arf1p_Swa2p_Vps1p, no gene assigned.
- PAS_chr2-1_0257_folding [vacuolar membrane] -> ADNt2_no_1_fwd_complex [cytoplasm]. ADNt2_no_1_fwd_complex_formation, no gene assigned.
- PAS_chr2-1_0257_folding [vacuolar membrane] -> CYTDt2_no_1_fwd_complex [cytoplasm]. CYTDt2_no_1_fwd_complex_formation, no gene assigned.
- PAS_chr2-1_0257_folding [vacuolar membrane] -> URIt2_no_1_fwd_complex [cytoplasm]. URIt2_no_1_fwd_complex_formation, no gene assigned.
- 44 H2O [cytoplasm] + 44 ATP [cytoplasm] + PAS_chr2-1_0263_translocate_3 [cytoplasm] -> 44 H+ [cytoplasm] + 44 Phosphate [cytoplasm] + 44 ADP [cytoplasm] + PAS_chr2-1_0263 [endoplasmic reticulum]. PAS_chr2-1_0263_Post_translation_PSTA_sec_BIP_NEFS_complex, no gene assigned.
- H2O [cytoplasm] + PAS_chr2-1_0263_translocate_3 [cytoplasm] -> PAS_chr2-1_0263 [endoplasmic reticulum] + PAS_chr2-1_0263_sp [endoplasmic reticulum]. PAS_chr2-1_0263_Signal peptidase, no gene assigned.
- PAS_chr2-1_0263_sp [endoplasmic reticulum] -> PAS_chr2-1_0263_sp [cytoplasm]. PAS_chr2-1_0263_export sp to cytosol, no gene assigned.
- 8 Ubiquitin_for_Transfer [cytoplasm] + PAS_chr2-1_0263_M9_misf_G5 [endoplasmic reticulum] -> 8 Ubiquitin [cytoplasm] + PAS_chr2-1_0263_M9_misf_G6 [cytoplasm]. PAS chr2-1 0263 M9 ERADM sec Sbh1p Sss1p Ssh1p Cdc48p Ubx2p Ufd1p Npl4p complex, no gene assigned.
- PAS_chr2-1_0263_M9_misf_G6 [cytoplasm] -> 6 N-Acetyl-D-glucosamine 1-phosphate [cytoplasm] + 21 D-Mannose [endoplasmic reticulum] + PAS_chr2-1_0263_misfolding [cytoplasm]. PAS chr2-1 0263 M9 ERAD sec Dsk2p Rad23p Png1p Uba1p complex, no gene assigned.
- PAS_chr2-1_0263_M8_COP_coated [endoplasmic reticulum] -> PAS_chr2-1_0263_M8_COP_coated [cytoplasm]. PAS_chr2-1_0263_M8_COPII_common_ERGLA_Sec12p_Sar1p_Sec23p_Sec24p_Erv29p COPII formation, no gene assigned.
- H2O [cytoplasm] + GTP [cytoplasm] + PAS_chr2-1_0263_M8_COP_coated [cytoplasm] -> H+ [cytoplasm] + Phosphate [cytoplasm] + GDP [cytoplasm] + PAS_chr2-1_0263_M8 [Golgi]. PAS_chr2-1_0263_M8_COPII_common_ERGLA_Ypt1p_Uso1p_bug1p_Bet3p_Bet5p_Trs20p_Trs23p_Trs31p_Trs33p COPII fusion, no gene assigned.
- 2 H2O [cytoplasm] + 2 GTP [cytoplasm] + PAS_chr2-1_0263_M8_GNG_G4_mature [Golgi] -> 2 H+ [cytoplasm] + 2 Phosphate [cytoplasm] + 2 GDP [cytoplasm] + PAS_chr2-1_0263_M8_GNG_G4_mature_COPI_G1 [cytoplasm]. PAS chr2-1 0263 M8 GNG G4 mature GLER COPI formation Arf1p Gea2p Rer1p Erd2p Cop1p Sec26p Sec27p Sec21p Ret2p Sec28p Ret3p, no gene assigned.
- PAS_chr2-1_0263_M8_GNG_G4_mature_COPI_G1 [cytoplasm] -> PAS_chr2-1_0263_mature [endoplasmic reticulum]. PAS chr2-1 0263 M8 GNG G4 mature GLER COPI uncoating and fission Rer1p Ret2p Cop1p Sec27p Sec21p Bet1p, no gene assigned.
- PAS_chr2-1_0263_mature [endoplasmic reticulum] -> PAS_chr2-1_0263_folding [endoplasmic reticulum membrane]. PAS_chr2-1_0263_M8_GNG_G4_mature_GLER3_final demand, no gene assigned.
- PAS_chr3_0602_folding [endoplasmic reticulum membrane] + PAS_chr2-1_0263_folding [endoplasmic reticulum membrane] -> 13GS_no_3_fwd_complex [cytoplasm]. 13GS_no_3_fwd_complex_formation, no gene assigned.
- 14 H2O [cytoplasm] + 14 ATP [cytoplasm] + PAS_chr2-1_0279_translocate_3 [cytoplasm] -> 14 H+ [cytoplasm] + 14 Phosphate [cytoplasm] + 14 ADP [cytoplasm] + PAS_chr2-1_0279 [endoplasmic reticulum]. PAS_chr2-1_0279_Post_translation_PSTA_sec_BIP_NEFS_complex, no gene assigned.
- H2O [cytoplasm] + PAS_chr2-1_0279_translocate_3 [cytoplasm] -> PAS_chr2-1_0279 [endoplasmic reticulum] + PAS_chr2-1_0279_sp [endoplasmic reticulum]. PAS_chr2-1_0279_Signal peptidase, no gene assigned.
- PAS_chr2-1_0279_sp [endoplasmic reticulum] -> PAS_chr2-1_0279_sp [cytoplasm]. PAS_chr2-1_0279_export sp to cytosol, no gene assigned.
- 8 Ubiquitin_for_Transfer [cytoplasm] + PAS_chr2-1_0279_misf_G5 [endoplasmic reticulum] -> 8 Ubiquitin [cytoplasm] + PAS_chr2-1_0279_misf_G6 [cytoplasm]. PAS_chr2-1_0279_ERADM_sec_Sbh1p_Sss1p_Ssh1p_Cdc48p_Ubx2p_Ufd1p_Npl4p_complex, no gene assigned.
- PAS_chr2-1_0279_COP_coated [endoplasmic reticulum] -> PAS_chr2-1_0279_COP_coated [cytoplasm]. PAS_chr2-1_0279_COPII_common_ERGLA_Sec12p_Sar1p_Sec23p_Sec24p_Erv29p COPII formation, no gene assigned.
- H2O [cytoplasm] + GTP [cytoplasm] + PAS_chr2-1_0279_COP_coated [cytoplasm] -> H+ [cytoplasm] + Phosphate [cytoplasm] + GDP [cytoplasm] + PAS_chr2-1_0279 [Golgi]. PAS_chr2-1_0279_COPII_common_ERGLA_Ypt1p_Uso1p_bug1p_Bet3p_Bet5p_Trs20p_Trs23p_Trs31p_Trs33p COPII fusion, no gene assigned.
- 2 H2O [cytoplasm] + 2 GTP [cytoplasm] + PAS_chr2-1_0279_mature [Golgi] -> 2 H+ [cytoplasm] + 2 Phosphate [cytoplasm] + 2 GDP [cytoplasm] + PAS_chr2-1_0279_mature_COPI_G1 [cytoplasm]. PAS chr2-1 0279 mature GLER COPI formation Arf1p Gea2p Rer1p Erd2p Cop1p Sec26p Sec27p Sec21p Ret2p Sec28p Ret3p, no gene assigned.
- PAS_chr2-1_0279_mature_COPI_G1 [cytoplasm] -> PAS_chr2-1_0279_mature [endoplasmic reticulum]. PAS chr2-1 0279 mature GLER COPI uncoating and fission Rer1p Ret2p Cop1p Sec27p Sec21p Bet1p, no gene assigned.
- PAS_chr2-1_0279_mature [endoplasmic reticulum] -> PAS_chr2-1_0279_folding [endoplasmic reticulum membrane]. PAS_chr2-1_0279_mature_GLER3_final demand, no gene assigned.
- PAS_chr2-1_0279_folding [endoplasmic reticulum membrane] -> DAGL_PP_no_1_fwd_complex [cytoplasm]. DAGL_PP_no_1_fwd_complex_formation, no gene assigned.
- PAS_chr2-1_0279_folding [endoplasmic reticulum membrane] -> MAGL_PP_no_1_fwd_complex [cytoplasm]. MAGL_PP_no_1_fwd_complex_formation, no gene assigned.
- PAS_chr2-1_0279_folding [endoplasmic reticulum membrane] -> AGL_PP_no_1_fwd_complex [cytoplasm]. AGL_PP_no_1_fwd_complex_formation, no gene assigned.
- PAS_chr2-1_0279_folding [endoplasmic reticulum membrane] -> PAL_PP_no_1_fwd_complex [cytoplasm]. PAL_PP_no_1_fwd_complex_formation, no gene assigned.
- PAS_chr2-1_0279_folding [endoplasmic reticulum membrane] -> TAGL_PP_no_5_fwd_complex [cytoplasm]. TAGL_PP_no_5_fwd_complex_formation, no gene assigned.
- 37 H2O [cytoplasm] + 37 ATP [cytoplasm] + PAS_chr2-1_0280_translocate_3 [cytoplasm] -> 37 H+ [cytoplasm] + 37 Phosphate [cytoplasm] + 37 ADP [cytoplasm] + PAS_chr2-1_0280 [endoplasmic reticulum]. PAS_chr2-1_0280_Post_translation_PSTA_sec_BIP_NEFS_complex, no gene assigned.
- H2O [cytoplasm] + PAS_chr2-1_0280_translocate_3 [cytoplasm] -> PAS_chr2-1_0280 [endoplasmic reticulum] + PAS_chr2-1_0280_sp [endoplasmic reticulum]. PAS_chr2-1_0280_Signal peptidase, no gene assigned.
- PAS_chr2-1_0280_sp [endoplasmic reticulum] -> PAS_chr2-1_0280_sp [cytoplasm]. PAS_chr2-1_0280_export sp to cytosol, no gene assigned.
- 8 Ubiquitin_for_Transfer [cytoplasm] + PAS_chr2-1_0280_OG_M1_M9_misf_G5 [endoplasmic reticulum] -> 8 Ubiquitin [cytoplasm] + PAS_chr2-1_0280_OG_M1_M9_misf_G6 [cytoplasm]. PAS_chr2-1_0280_OG_M1_M9_Survaliancecplx formation of misfoled protein_Yos9p_Hrd1p_Hrd3p, no gene assigned.
- PAS_chr2-1_0280_OG_M1_M9_misf_G6 [cytoplasm] -> 4 N-Acetyl-D-glucosamine 1-phosphate [cytoplasm] + 15 D-Mannose [endoplasmic reticulum] + PAS_chr2-1_0280_misfolding [cytoplasm]. PAS chr2-1 0280 OG M1 M9 ERAD sec Dsk2p Rad23p Png1p Uba1p complex, no gene assigned.
- PAS_chr2-1_0280_OG_M1_M8_COP_coated [endoplasmic reticulum] -> PAS_chr2-1_0280_OG_M1_M8_COP_coated [cytoplasm]. PAS_chr2-1_0280_OG_M1_M8_COPII_common_ERGLA_Sec12p_Sar1p_Sec23p_Sec24p_Erv29p COPII formation, no gene assigned.
- H2O [cytoplasm] + GTP [cytoplasm] + PAS_chr2-1_0280_OG_M1_M8_COP_coated [cytoplasm] -> H+ [cytoplasm] + Phosphate [cytoplasm] + GDP [cytoplasm] + PAS_chr2-1_0280_OG_M1_M8 [Golgi]. PAS_chr2-1_0280_OG_M1_M8_COPII_common_ERGLA_Ypt1p_Uso1p_bug1p_Bet3p_Bet5p_Trs20p_Trs23p_Trs31p_Trs33p COPII fusion, no gene assigned.
- H2O [cytoplasm] + GTP [cytoplasm] + PAS_chr2-1_0280_OG_M1_M8_GNG_G4_GOG_G1_mature [Golgi] -> H+ [cytoplasm] + Phosphate [cytoplasm] + GDP [cytoplasm] + PAS_chr2-1_0280_folding [cell envelope]. PAS chr2-1 0280 OG M1 M8 GNG G4 GOG G1 mature LDSV Arf1p Sec3p Sec5p Sec6p Sec8p Sec10p Sec15p Exo70p Exo84p Sec4p Chc1p Clc1p, no gene assigned.
- PAS_chr2-1_0280_folding [cell envelope] -> EPISTt_no_1_fwd_complex [cytoplasm]. EPISTt_no_1_fwd_complex_formation, no gene assigned.
- PAS_chr2-1_0280_folding [cell envelope] -> EPISTt_no_1_rvs_complex [cytoplasm]. EPISTt_no_1_rvs_complex_formation, no gene assigned.
- PAS_chr2-1_0280_folding [cell envelope] -> ERGSTt_no_1_fwd_complex [cytoplasm]. ERGSTt_no_1_fwd_complex_formation, no gene assigned.
- PAS_chr2-1_0280_folding [cell envelope] -> ERGSTt_no_1_rvs_complex [cytoplasm]. ERGSTt_no_1_rvs_complex_formation, no gene assigned.
- PAS_chr2-1_0280_folding [cell envelope] -> ZYMSTt_no_1_fwd_complex [cytoplasm]. ZYMSTt_no_1_fwd_complex_formation, no gene assigned.
- PAS_chr2-1_0280_folding [cell envelope] -> ZYMSTt_no_1_rvs_complex [cytoplasm]. ZYMSTt_no_1_rvs_complex_formation, no gene assigned.
- PAS_chr2-1_0280_folding [cell envelope] -> FECOSTt_no_1_fwd_complex [cytoplasm]. FECOSTt_no_1_fwd_complex_formation, no gene assigned.
- PAS_chr2-1_0280_folding [cell envelope] -> FECOSTt_no_1_rvs_complex [cytoplasm]. FECOSTt_no_1_rvs_complex_formation, no gene assigned.
- PAS_chr2-1_0280_folding [cell envelope] -> LANOSTt_no_1_fwd_complex [cytoplasm]. LANOSTt_no_1_fwd_complex_formation, no gene assigned.
- PAS_chr2-1_0280_folding [cell envelope] -> LANOSTt_no_1_rvs_complex [cytoplasm]. LANOSTt_no_1_rvs_complex_formation, no gene assigned.
- 11 H2O [cytoplasm] + 11 ATP [cytoplasm] + PAS_chr2-1_0303_translocate_3 [cytoplasm] -> 11 H+ [cytoplasm] + 11 Phosphate [cytoplasm] + 11 ADP [cytoplasm] + PAS_chr2-1_0303 [endoplasmic reticulum]. PAS_chr2-1_0303_Post_translation_PSTA_sec_BIP_NEFS_complex, no gene assigned.
- H2O [cytoplasm] + PAS_chr2-1_0303_translocate_3 [cytoplasm] -> PAS_chr2-1_0303 [endoplasmic reticulum] + PAS_chr2-1_0303_sp [endoplasmic reticulum]. PAS_chr2-1_0303_Signal peptidase, no gene assigned.
- PAS_chr2-1_0303_sp [endoplasmic reticulum] -> PAS_chr2-1_0303_sp [cytoplasm]. PAS_chr2-1_0303_export sp to cytosol, no gene assigned.
- 8 Ubiquitin_for_Transfer [cytoplasm] + PAS_chr2-1_0303_misf_G5 [endoplasmic reticulum] -> 8 Ubiquitin [cytoplasm] + PAS_chr2-1_0303_misf_G6 [cytoplasm]. PAS_chr2-1_0303_ERADM_sec_Sbh1p_Sss1p_Ssh1p_Cdc48p_Ubx2p_Ufd1p_Npl4p_complex, no gene assigned.
- PAS_chr2-1_0303_COP_coated [endoplasmic reticulum] -> PAS_chr2-1_0303_COP_coated [cytoplasm]. PAS_chr2-1_0303_COPII_common_ERGLA_Sec12p_Sar1p_Sec23p_Sec24p_Erv29p COPII formation, no gene assigned.
- H2O [cytoplasm] + GTP [cytoplasm] + PAS_chr2-1_0303_COP_coated [cytoplasm] -> H+ [cytoplasm] + Phosphate [cytoplasm] + GDP [cytoplasm] + PAS_chr2-1_0303 [Golgi]. PAS_chr2-1_0303_COPII_common_ERGLA_Ypt1p_Uso1p_bug1p_Bet3p_Bet5p_Trs20p_Trs23p_Trs31p_Trs33p COPII fusion, no gene assigned.
- 2 H2O [cytoplasm] + 2 GTP [cytoplasm] + PAS_chr2-1_0303_mature [Golgi] -> 2 H+ [cytoplasm] + 2 Phosphate [cytoplasm] + 2 GDP [cytoplasm] + PAS_chr2-1_0303_mature_COPI_G1 [cytoplasm]. PAS chr2-1 0303 mature GLER COPI formation Arf1p Gea2p Rer1p Erd2p Cop1p Sec26p Sec27p Sec21p Ret2p Sec28p Ret3p, no gene assigned.
- PAS_chr2-1_0303_mature_COPI_G1 [cytoplasm] -> PAS_chr2-1_0303_mature [endoplasmic reticulum]. PAS chr2-1 0303 mature GLER COPI uncoating and fission Rer1p Ret2p Cop1p Sec27p Sec21p Bet1p, no gene assigned.
- PAS_chr2-1_0303_mature [endoplasmic reticulum] -> PAS_chr2-1_0303_folding [endoplasmic reticulum membrane]. PAS_chr2-1_0303_mature_GLER3_final demand, no gene assigned.
- PAS_chr2-1_0303_folding [endoplasmic reticulum membrane] -> PIACGT_no_1_fwd_complex [cytoplasm]. PIACGT_no_1_fwd_complex_formation, no gene assigned.
- PAS_chr2-1_0303_folding [endoplasmic reticulum membrane] -> PIACGT_no_1_rvs_complex [cytoplasm]. PIACGT_no_1_rvs_complex_formation, no gene assigned.
- 20 H2O [cytoplasm] + 20 ATP [cytoplasm] + PAS_chr2-1_0307_translocate_3 [cytoplasm] -> 20 H+ [cytoplasm] + 20 Phosphate [cytoplasm] + 20 ADP [cytoplasm] + PAS_chr2-1_0307 [endoplasmic reticulum]. PAS_chr2-1_0307_Post_translation_PSTA_sec_BIP_NEFS_complex, no gene assigned.
- H2O [cytoplasm] + PAS_chr2-1_0307_translocate_3 [cytoplasm] -> PAS_chr2-1_0307 [endoplasmic reticulum] + PAS_chr2-1_0307_sp [endoplasmic reticulum]. PAS_chr2-1_0307_Signal peptidase, no gene assigned.
- PAS_chr2-1_0307_sp [endoplasmic reticulum] -> PAS_chr2-1_0307_sp [cytoplasm]. PAS_chr2-1_0307_export sp to cytosol, no gene assigned.
- 8 Ubiquitin_for_Transfer [cytoplasm] + PAS_chr2-1_0307_M9_misf_G5 [endoplasmic reticulum] -> 8 Ubiquitin [cytoplasm] + PAS_chr2-1_0307_M9_misf_G6 [cytoplasm]. PAS_chr2-1_0307_M9_Survaliancecplx formation of misfoled protein_Yos9p_Hrd1p_Hrd3p, no gene assigned.
- PAS_chr2-1_0307_M9_misf_G6 [cytoplasm] -> 10 N-Acetyl-D-glucosamine 1-phosphate [cytoplasm] + 35 D-Mannose [endoplasmic reticulum] + PAS_chr2-1_0307_misfolding [cytoplasm]. PAS chr2-1 0307 M9 ERAD sec Dsk2p Rad23p Png1p Uba1p complex, no gene assigned.
- PAS_chr2-1_0307_M8_COP_coated [endoplasmic reticulum] -> PAS_chr2-1_0307_M8_COP_coated [cytoplasm]. PAS_chr2-1_0307_M8_COPII_common_ERGLA_Sec12p_Sar1p_Sec23p_Sec24p_Erv29p COPII formation, no gene assigned.
- H2O [cytoplasm] + GTP [cytoplasm] + PAS_chr2-1_0307_M8_COP_coated [cytoplasm] -> H+ [cytoplasm] + Phosphate [cytoplasm] + GDP [cytoplasm] + PAS_chr2-1_0307_M8 [Golgi]. PAS_chr2-1_0307_M8_COPII_common_ERGLA_Ypt1p_Uso1p_Bet3p_Bet5p_Trs20p_Trs23p_Trs31p_Trs33p COPII fusion, no gene assigned.
- H2O [cytoplasm] + GTP [cytoplasm] + PAS_chr2-1_0307_M8_GNG_G4_mature [Golgi] -> H+ [cytoplasm] + Phosphate [cytoplasm] + GDP [cytoplasm] + PAS_chr2-1_0307_M8_GNG_G4_mature [cell envelope]. PAS chr2-1 0307 M8 GNG G4 mature HDSVI Arf1p Pep12p Swa2p Chc1p Clc1p Apl4p Apl2p Apm1p Aps1p, no gene assigned.
- H2O [cytoplasm] + GTP [cytoplasm] + PAS_chr2-1_0307_M8_GNG_G4_mature [cell envelope] -> H+ [cytoplasm] + Phosphate [cytoplasm] + GDP [cytoplasm] + PAS_chr2-1_0307_folding [extracellular]. PAS chr2-1 0307 M8 GNG G4 mature HDSVII Vps1p Chc1p Clc1p, no gene assigned.
- PAS_chr2-1_0307_folding [extracellular] -> MAOX_no_1_fwd_complex [cytoplasm]. MAOX_no_1_fwd_complex_formation, no gene assigned.
- PAS_chr2-1_0307_folding [extracellular] -> 13DAMPPO_no_1_fwd_complex [cytoplasm]. 13DAMPPO_no_1_fwd_complex_formation, no gene assigned.
- PAS_chr2-1_0307_folding [extracellular] -> PAOX_no_1_fwd_complex [cytoplasm]. PAOX_no_1_fwd_complex_formation, no gene assigned.
- PAS_chr2-1_0344_peptide [cytoplasm] -> PAS_chr2-1_0344_peptide [mitochondrion]. Importing PAS_chr2-1_0344 into m, no gene assigned.
- PAS_chr2-1_0344_subunit [mitochondrion] -> PAS_chr2-1_0344_subunit [cytoplasm]. export PAS_chr2-1_0344 subunit from m, no gene assigned.
- PAS_chr2-1_0344_subunit [mitochondrion] -> PAS_chr2-1_0344_subunit [cytoplasm]. export PAS_chr2-1_0344 subunit from m, no gene assigned.
- PAS_chr2-1_0351_peptide [cytoplasm] -> PAS_chr2-1_0351_peptide [vacuolar membrane]. Importing PAS_chr2-1_0351 into vm, no gene assigned.
- PAS_chr2-1_0351_subunit [vacuolar membrane] -> PAS_chr2-1_0351_subunit [cytoplasm]. export PAS_chr2-1_0351 subunit from vm, no gene assigned.
- PAS_chr2-1_0351_subunit [vacuolar membrane] -> PAS_chr2-1_0351_subunit [cytoplasm]. export PAS_chr2-1_0351 subunit from vm, no gene assigned.
- PAS_chr2-1_0359_peptide [cytoplasm] -> PAS_chr2-1_0359_peptide [mitochondrion]. Importing PAS_chr2-1_0359 into m, no gene assigned.
- PAS_chr2-1_0359_subunit [mitochondrion] -> PAS_chr2-1_0359_subunit [cytoplasm]. export PAS_chr2-1_0359 subunit from m, no gene assigned.
- PAS_chr2-1_0359_subunit [mitochondrion] -> PAS_chr2-1_0359_subunit [cytoplasm]. export PAS_chr2-1_0359 subunit from m, no gene assigned.
- PAS_chr2-1_0363_peptide [cytoplasm] -> PAS_chr2-1_0363_peptide [mitochondrion]. Importing PAS_chr2-1_0363 into m, no gene assigned.
- PAS_chr2-1_0363_subunit [mitochondrion] -> PAS_chr2-1_0363_subunit [cytoplasm]. export PAS_chr2-1_0363 subunit from m, no gene assigned.
- PAS_chr2-1_0363_subunit [mitochondrion] -> PAS_chr2-1_0363_subunit [cytoplasm]. export PAS_chr2-1_0363 subunit from m, no gene assigned.
- PAS_chr2-1_0383_peptide [cytoplasm] -> PAS_chr2-1_0383_peptide [mitochondrion]. Importing PAS_chr2-1_0383 into m, no gene assigned.
- PAS_chr2-1_0383_subunit [mitochondrion] -> PAS_chr2-1_0383_subunit [cytoplasm]. export PAS_chr2-1_0383 subunit from m, no gene assigned.
- PAS_chr2-1_0383_subunit [mitochondrion] -> PAS_chr2-1_0383_subunit [cytoplasm]. export PAS_chr2-1_0383 subunit from m, no gene assigned.
- PAS_chr2-1_0395_peptide [cytoplasm] -> PAS_chr2-1_0395_peptide [nucleus]. Importing PAS_chr2-1_0395 into n, no gene assigned.
- PAS_chr2-1_0395_subunit [nucleus] -> PAS_chr2-1_0395_subunit [cytoplasm]. export PAS_chr2-1_0395 subunit from n, no gene assigned.
- PAS_chr2-1_0395_subunit [nucleus] -> PAS_chr2-1_0395_subunit [cytoplasm]. export PAS_chr2-1_0395 subunit from n, no gene assigned.
- PAS_chr2-1_0396_peptide [cytoplasm] -> PAS_chr2-1_0396_peptide [mitochondrion]. Importing PAS_chr2-1_0396 into m, no gene assigned.
- PAS_chr2-1_0396_subunit [mitochondrion] -> PAS_chr2-1_0396_subunit [cytoplasm]. export PAS_chr2-1_0396 subunit from m, no gene assigned.
- PAS_chr2-1_0396_subunit [mitochondrion] -> PAS_chr2-1_0396_subunit [cytoplasm]. export PAS_chr2-1_0396 subunit from m, no gene assigned.
- PAS_chr2-1_0400_peptide [cytoplasm] -> PAS_chr2-1_0400_peptide [mitochondrion]. Importing PAS_chr2-1_0400 into m, no gene assigned.
- PAS_chr2-1_0400_subunit [mitochondrion] -> PAS_chr2-1_0400_subunit [cytoplasm]. export PAS_chr2-1_0400 subunit from m, no gene assigned.
- PAS_chr2-1_0400_subunit [mitochondrion] -> PAS_chr2-1_0400_subunit [cytoplasm]. export PAS_chr2-1_0400 subunit from m, no gene assigned.
- 10 H2O [cytoplasm] + 10 ATP [cytoplasm] + PAS_chr2-1_0409_translocate_3 [cytoplasm] -> 10 H+ [cytoplasm] + 10 Phosphate [cytoplasm] + 10 ADP [cytoplasm] + PAS_chr2-1_0409 [endoplasmic reticulum]. PAS_chr2-1_0409_Post_translation_PSTA_sec_BIP_NEFS_complex, no gene assigned.
- H2O [cytoplasm] + PAS_chr2-1_0409_translocate_3 [cytoplasm] -> PAS_chr2-1_0409 [endoplasmic reticulum] + PAS_chr2-1_0409_sp [endoplasmic reticulum]. PAS_chr2-1_0409_Signal peptidase, no gene assigned.
- PAS_chr2-1_0409_sp [endoplasmic reticulum] -> PAS_chr2-1_0409_sp [cytoplasm]. PAS_chr2-1_0409_export sp to cytosol, no gene assigned.
- 8 Ubiquitin_for_Transfer [cytoplasm] + PAS_chr2-1_0409_misf_G5 [endoplasmic reticulum] -> 8 Ubiquitin [cytoplasm] + PAS_chr2-1_0409_misf_G6 [cytoplasm]. PAS_chr2-1_0409_ERADM_sec_Sbh1p_Sss1p_Ssh1p_Cdc48p_Ubx2p_Ufd1p_Npl4p_complex, no gene assigned.
- PAS_chr2-1_0409_COP_coated [endoplasmic reticulum] -> PAS_chr2-1_0409_COP_coated [cytoplasm]. PAS_chr2-1_0409_COPII_common_ERGLA_Sec12p_Sar1p_Sec23p_Sec24p_Erv29p COPII formation, no gene assigned.
- H2O [cytoplasm] + GTP [cytoplasm] + PAS_chr2-1_0409_COP_coated [cytoplasm] -> H+ [cytoplasm] + Phosphate [cytoplasm] + GDP [cytoplasm] + PAS_chr2-1_0409 [Golgi]. PAS_chr2-1_0409_COPII_common_ERGLA_Ypt1p_Uso1p_bug1p_Bet3p_Bet5p_Trs20p_Trs23p_Trs31p_Trs33p COPII fusion, no gene assigned.
- 2 H2O [cytoplasm] + 2 GTP [cytoplasm] + PAS_chr2-1_0409_mature [Golgi] -> 2 H+ [cytoplasm] + 2 Phosphate [cytoplasm] + 2 GDP [cytoplasm] + PAS_chr2-1_0409_mature_COPI_G1 [cytoplasm]. PAS chr2-1 0409 mature GLER COPI formation Arf1p Gea2p Rer1p Erd2p Cop1p Sec26p Sec27p Sec21p Ret2p Sec28p Ret3p, no gene assigned.
- PAS_chr2-1_0409_mature_COPI_G1 [cytoplasm] -> PAS_chr2-1_0409_mature [endoplasmic reticulum]. PAS chr2-1 0409 mature GLER COPI uncoating and fission Rer1p Ret2p Cop1p Sec27p Sec21p Bet1p, no gene assigned.
- PAS_chr2-1_0409_mature [endoplasmic reticulum] -> PAS_chr2-1_0409_folding [endoplasmic reticulum membrane]. PAS_chr2-1_0409_mature_GLER3_final demand, no gene assigned.
- PAS_chr2-1_0409_folding [endoplasmic reticulum membrane] -> EPISTESTH_Ppe_no_1_fwd_complex [cytoplasm]. EPISTESTH_Ppe_no_1_fwd_complex_formation, no gene assigned.
- PAS_chr2-1_0409_folding [endoplasmic reticulum membrane] -> ERGSTESTH_Ppe_no_1_fwd_complex [cytoplasm]. ERGSTESTH_Ppe_no_1_fwd_complex_formation, no gene assigned.
- PAS_chr2-1_0409_folding [endoplasmic reticulum membrane] -> FECOSTESTH_Ppe_no_1_fwd_complex [cytoplasm]. FECOSTESTH_Ppe_no_1_fwd_complex_formation, no gene assigned.
- PAS_chr2-1_0409_folding [endoplasmic reticulum membrane] -> LANOSTESTH_Ppe_no_1_fwd_complex [cytoplasm]. LANOSTESTH_Ppe_no_1_fwd_complex_formation, no gene assigned.
- PAS_chr2-1_0409_folding [endoplasmic reticulum membrane] -> ZYMSTESTH_Ppe_no_1_fwd_complex [cytoplasm]. ZYMSTESTH_Ppe_no_1_fwd_complex_formation, no gene assigned.
- PAS_chr2-1_0409_folding [endoplasmic reticulum membrane] -> ZYMSTESTH_PP_no_2_fwd_complex [cytoplasm]. ZYMSTESTH_PP_no_2_fwd_complex_formation, no gene assigned.
- PAS_chr2-1_0409_folding [endoplasmic reticulum membrane] -> EPISTESTH_PP_no_2_fwd_complex [cytoplasm]. EPISTESTH_PP_no_2_fwd_complex_formation, no gene assigned.
- PAS_chr2-1_0409_folding [endoplasmic reticulum membrane] -> ERGSTESTH_PP_no_2_fwd_complex [cytoplasm]. ERGSTESTH_PP_no_2_fwd_complex_formation, no gene assigned.
- PAS_chr2-1_0409_folding [endoplasmic reticulum membrane] -> FECOSTESTH_PP_no_2_fwd_complex [cytoplasm]. FECOSTESTH_PP_no_2_fwd_complex_formation, no gene assigned.
- PAS_chr2-1_0409_folding [endoplasmic reticulum membrane] -> LANOSTESTH_PP_no_2_fwd_complex [cytoplasm]. LANOSTESTH_PP_no_2_fwd_complex_formation, no gene assigned.
- 9 H2O [cytoplasm] + 9 ATP [cytoplasm] + PAS_chr2-1_0419_translocate_3 [cytoplasm] -> 9 H+ [cytoplasm] + 9 Phosphate [cytoplasm] + 9 ADP [cytoplasm] + PAS_chr2-1_0419 [endoplasmic reticulum]. PAS_chr2-1_0419_Post_translation_PSTA_sec_BIP_NEFS_complex, no gene assigned.
- H2O [cytoplasm] + PAS_chr2-1_0419_translocate_3 [cytoplasm] -> PAS_chr2-1_0419 [endoplasmic reticulum] + PAS_chr2-1_0419_sp [endoplasmic reticulum]. PAS_chr2-1_0419_Signal peptidase, no gene assigned.
- PAS_chr2-1_0419_sp [endoplasmic reticulum] -> PAS_chr2-1_0419_sp [cytoplasm]. PAS_chr2-1_0419_export sp to cytosol, no gene assigned.
- 8 Ubiquitin_for_Transfer [cytoplasm] + PAS_chr2-1_0419_OG_M1_M9_misf_G5 [endoplasmic reticulum] -> 8 Ubiquitin [cytoplasm] + PAS_chr2-1_0419_OG_M1_M9_misf_G6 [cytoplasm]. PAS_chr2-1_0419_OG_M1_M9_Survaliancecplx formation of misfoled protein_Yos9p_Hrd1p_Hrd3p, no gene assigned.
- PAS_chr2-1_0419_OG_M1_M9_misf_G6 [cytoplasm] -> 4 N-Acetyl-D-glucosamine 1-phosphate [cytoplasm] + 15 D-Mannose [endoplasmic reticulum] + PAS_chr2-1_0419_misfolding [cytoplasm]. PAS chr2-1 0419 OG M1 M9 ERAD sec Dsk2p Rad23p Png1p Uba1p complex, no gene assigned.
- PAS_chr2-1_0419_OG_M1_M8_COP_coated [endoplasmic reticulum] -> PAS_chr2-1_0419_OG_M1_M8_COP_coated [cytoplasm]. PAS_chr2-1_0419_OG_M1_M8_COPII_common_ERGLA_Sec12p_Sar1p_Sec23p_Sec24p_Erv29p COPII formation, no gene assigned.
- H2O [cytoplasm] + GTP [cytoplasm] + PAS_chr2-1_0419_OG_M1_M8_COP_coated [cytoplasm] -> H+ [cytoplasm] + Phosphate [cytoplasm] + GDP [cytoplasm] + PAS_chr2-1_0419_OG_M1_M8 [Golgi]. PAS_chr2-1_0419_OG_M1_M8_COPII_common_ERGLA_Ypt1p_Uso1p_bug1p_Bet3p_Bet5p_Trs20p_Trs23p_Trs31p_Trs33p COPII fusion, no gene assigned.
- PAS_chr2-1_0419_OG_M1_M8_GNG_G4_GOG_G1_mature [Golgi] -> PAS_chr2-1_0419_folding [mitochondrion]. PAS chr2-1 0419 OG M1 M8 GNG G4 GOG G1 mature transportFromGolgiToOthercompartment, no gene assigned.
- PAS_chr2-1_0419_folding [mitochondrion] -> NADtm_no_1_fwd_complex [cytoplasm]. NADtm_no_1_fwd_complex_formation, no gene assigned.
- PAS_chr2-1_0419_folding [mitochondrion] -> NADtm_no_1_rvs_complex [cytoplasm]. NADtm_no_1_rvs_complex_formation, no gene assigned.
- 11 H2O [cytoplasm] + 11 ATP [cytoplasm] + PAS_chr2-1_0423_translocate_3 [cytoplasm] -> 11 H+ [cytoplasm] + 11 Phosphate [cytoplasm] + 11 ADP [cytoplasm] + PAS_chr2-1_0423 [endoplasmic reticulum]. PAS_chr2-1_0423_Post_translation_PSTA_sec_BIP_NEFS_complex, no gene assigned.
- H2O [cytoplasm] + PAS_chr2-1_0423_translocate_3 [cytoplasm] -> PAS_chr2-1_0423 [endoplasmic reticulum] + PAS_chr2-1_0423_sp [endoplasmic reticulum]. PAS_chr2-1_0423_Signal peptidase, no gene assigned.
- PAS_chr2-1_0423_sp [endoplasmic reticulum] -> PAS_chr2-1_0423_sp [cytoplasm]. PAS_chr2-1_0423_export sp to cytosol, no gene assigned.
- 8 Ubiquitin_for_Transfer [cytoplasm] + PAS_chr2-1_0423_misf_G5 [endoplasmic reticulum] -> 8 Ubiquitin [cytoplasm] + PAS_chr2-1_0423_misf_G6 [cytoplasm]. PAS_chr2-1_0423_ERADM_sec_Sbh1p_Sss1p_Ssh1p_Cdc48p_Ubx2p_Ufd1p_Npl4p_complex, no gene assigned.
- PAS_chr2-1_0423_COP_coated [endoplasmic reticulum] -> PAS_chr2-1_0423_COP_coated [cytoplasm]. PAS_chr2-1_0423_COPII_common_ERGLA_Sec12p_Sar1p_Sec23p_Sec24p_Erv29p COPII formation, no gene assigned.
- H2O [cytoplasm] + GTP [cytoplasm] + PAS_chr2-1_0423_COP_coated [cytoplasm] -> H+ [cytoplasm] + Phosphate [cytoplasm] + GDP [cytoplasm] + PAS_chr2-1_0423 [Golgi]. PAS_chr2-1_0423_COPII_common_ERGLA_Ypt1p_Uso1p_bug1p_Bet3p_Bet5p_Trs20p_Trs23p_Trs31p_Trs33p COPII fusion, no gene assigned.
- 2 H2O [cytoplasm] + 2 GTP [cytoplasm] + PAS_chr2-1_0423_mature [Golgi] -> 2 H+ [cytoplasm] + 2 Phosphate [cytoplasm] + 2 GDP [cytoplasm] + PAS_chr2-1_0423_mature_COPI_G1 [cytoplasm]. PAS chr2-1 0423 mature GLER COPI formation Arf1p Gea2p Rer1p Erd2p Cop1p Sec26p Sec27p Sec21p Ret2p Sec28p Ret3p, no gene assigned.
- PAS_chr2-1_0423_mature_COPI_G1 [cytoplasm] -> PAS_chr2-1_0423_mature [endoplasmic reticulum]. PAS chr2-1 0423 mature GLER COPI uncoating and fission Rer1p Ret2p Cop1p Sec27p Sec21p Bet1p, no gene assigned.
- PAS_chr2-1_0423_mature [endoplasmic reticulum] -> PAS_chr2-1_0423_folding [endoplasmic reticulum membrane]. PAS_chr2-1_0423_mature_GLER3_final demand, no gene assigned.
- H2O [cytoplasm] + PAS_chr2-1_0454_translocate_3 [cytoplasm] -> PAS_chr2-1_0454 [endoplasmic reticulum] + PAS_chr2-1_0454_sp [endoplasmic reticulum]. PAS_chr2-1_0454 Signal peptidase, no gene assigned.
- PAS_chr2-1_0454_sp [endoplasmic reticulum] -> PAS_chr2-1_0454_sp [cytoplasm]. PAS_chr2-1_0454_export sp to cytosol, no gene assigned.
- 8 Ubiquitin_for_Transfer [cytoplasm] + PAS_chr2-1_0454_misf_G5 [endoplasmic reticulum] -> 8 Ubiquitin [cytoplasm] + PAS_chr2-1_0454_misf_G6 [cytoplasm]. PAS_chr2-1_0454_Survaliancecplx formation of misfoled protein_Yos9p_Hrd1p_Hrd3p, no gene assigned.
- PAS_chr2-1_0454_COP_coated [endoplasmic reticulum] -> PAS_chr2-1_0454_COP_coated [cytoplasm]. PAS_chr2-1_0454_COPII_common_ERGLA_Sec12p_Sar1p_Sec23p_Sec24p_Erv29p COPII formation, no gene assigned.
- H2O [cytoplasm] + GTP [cytoplasm] + PAS_chr2-1_0454_COP_coated [cytoplasm] -> H+ [cytoplasm] + Phosphate [cytoplasm] + GDP [cytoplasm] + PAS_chr2-1_0454 [Golgi]. PAS_chr2-1_0454_COPII_common_ERGLA_Ypt1p_Uso1p_Bet3p_Bet5p_Trs20p_Trs23p_Trs31p_Trs33p COPII fusion, no gene assigned.
- H2O [cytoplasm] + GTP [cytoplasm] + PAS_chr2-1_0454_mature [Golgi] -> H+ [cytoplasm] + Phosphate [cytoplasm] + GDP [cytoplasm] + PAS_chr2-1_0454_mature [cell envelope]. PAS chr2-1 0454 mature HDSVI Arf1p Pep12p Swa2p Chc1p Clc1p Apl4p Apl2p Apm1p Aps1p, no gene assigned.
- H2O [cytoplasm] + GTP [cytoplasm] + PAS_chr2-1_0454_mature [cell envelope] -> H+ [cytoplasm] + Phosphate [cytoplasm] + GDP [cytoplasm] + PAS_chr2-1_0454_folding [extracellular]. PAS chr2-1 0454 mature HDSVII Vps1p Chc1p Clc1p, no gene assigned.
- PAS_chr2-1_0454_folding [extracellular] -> 13BGHe_no_1_fwd_complex [cytoplasm]. 13BGHe_no_1_fwd_complex_formation, no gene assigned.
- PAS_chr2-1_0454_folding [extracellular] -> 13BGH_no_2_fwd_complex [cytoplasm]. 13BGH_no_2_fwd_complex_formation, no gene assigned.
- PAS_chr2-1_0456_peptide [cytoplasm] -> PAS_chr2-1_0456_peptide [mitochondrion]. Importing PAS_chr2-1_0456 into m, no gene assigned.
- PAS_chr2-1_0456_subunit [mitochondrion] -> PAS_chr2-1_0456_subunit [cytoplasm]. export PAS_chr2-1_0456 subunit from m, no gene assigned.
- PAS_chr2-1_0456_subunit [mitochondrion] -> PAS_chr2-1_0456_subunit [cytoplasm]. export PAS_chr2-1_0456 subunit from m, no gene assigned.

Subsystem: Transport